Model Exported from COBRA Toolbox (emilpaulitz/PCM): THF biosynthesis
Organism: an organism or community that the file does not name
12 reactions and 6 genes.

1. Folylpolyglutamate synthase, second glutamate (R00942), EC 6.3.2.17
   Adenosine 5-triphosphate + Glutamate + 2 H+, proton + 5,6,7,8-Tetrahydrofolate + 0.447505 prot_standard -> Adenosine 5-diphosphate + Orthophosphate + THF-L-glutamate; Tetrahydropteroyldiglutamate;  (chloroplast)

2. Folylpolyglutamate synthase, second glutamate (reversible) (R00942_REV), EC 6.3.2.17
   Adenosine 5-diphosphate + Orthophosphate + THF-L-glutamate; Tetrahydropteroyldiglutamate; + 0.447505 prot_standard -> Adenosine 5-triphosphate + Glutamate + 2 H+, proton + 5,6,7,8-Tetrahydrofolate  (chloroplast)

3. Folylpolyglutamate synthase, third glutamate (R04241), EC 6.3.2.17
   Adenosine 5-triphosphate + Glutamate + THF-L-glutamate; Tetrahydropteroyldiglutamate; + 0.447505 prot_standard -> Adenosine 5-diphosphate + Orthophosphate + Tetrahydropteroyltri-L-glutamate  (chloroplast)

4. Folylpolyglutamate synthase, third glutamate (reversible) (R04241_REV), EC 6.3.2.17
   Adenosine 5-diphosphate + Orthophosphate + Tetrahydropteroyltri-L-glutamate + 0.447505 prot_standard -> Adenosine 5-triphosphate + Glutamate + THF-L-glutamate; Tetrahydropteroyldiglutamate;  (chloroplast)

5. chorismate:L-glutamine aminotransferase; 2.6.1.85 (R01716)
   Glutamine + H+, proton + Chorismate + 10.8524 prot_G00637 -> Glutamate + 4-Amino-4-deoxychorismate  (chloroplast)
   Genes: ATSus_1_2G28100

6. 4-amino-4-deoxychorismate pyruvate-lyase; 4.1.3.38 (R05553_EXP_1)
   4-Amino-4-deoxychorismate + 2.08741 prot_A0A1I9LMN9 + 0.823424 prot_G00416 + 1.85549 prot_G00544 -> Pyruvate + H+, proton + 4-Aminobenzoate; p-ABA  (chloroplast)
   Genes: ATSus_1_1G32880 and ATSus_1_2G28860 and At3g55870

7. p-ABA transporter, precursor for THF production (Tr_pABA)
   4-Aminobenzoate; p-ABA [chloroplast] -> 4-Aminobenzoate; p-ABA [cytosol] + THF biosynthesis ex-/import constraint [chloroplast]
   Note: 10.1111/j.1399-3054.2006.00587.x

8. Tr_THF
   5,6,7,8-Tetrahydrofolate [cytosol] + THF biosynthesis ex-/import constraint [chloroplast] -> 5,6,7,8-Tetrahydrofolate [chloroplast]
   Note: 10.1111/j.1399-3054.2006.00587.x

9. Tr_THF (reversible) (Tr_THF_REV)
   5,6,7,8-Tetrahydrofolate [chloroplast] -> 5,6,7,8-Tetrahydrofolate [cytosol] + THF biosynthesis ex-/import constraint [chloroplast]
   Note: 10.1111/j.1399-3054.2006.00587.x

10. 4-amino-4-deoxychorismate pyruvate-lyase; 4.1.3.38 (R05553_EXP_2)
   4-Amino-4-deoxychorismate + 0.823424 prot_G00416 + 1.85549 prot_G00544 + 2.10132 prot_P32068 -> Pyruvate + H+, proton + 4-Aminobenzoate; p-ABA  (chloroplast)
   Genes: ATSus_1_1G32880 and ATSus_1_2G28860 and At5g05730

11. 4-amino-4-deoxychorismate pyruvate-lyase; 4.1.3.38 (R05553_EXP_3)
   4-Amino-4-deoxychorismate + 1.50335 prot_A0A1I9LMN9 + 1.33632 prot_G00544 + 0.57961 prot_G01461 -> Pyruvate + H+, proton + 4-Aminobenzoate; p-ABA  (chloroplast)
   Genes: ATSus_1_2G28860 and ATSus_1_5G56550 and At3g55870

12. 4-amino-4-deoxychorismate pyruvate-lyase; 4.1.3.38 (R05553_EXP_4)
   4-Amino-4-deoxychorismate + 1.33632 prot_G00544 + 0.57961 prot_G01461 + 1.51337 prot_P32068 -> Pyruvate + H+, proton + 4-Aminobenzoate; p-ABA  (chloroplast)
   Genes: ATSus_1_2G28860 and ATSus_1_5G56550 and At5g05730